One subsystem of output_orthofinder_from_ec042 (PaulineGHG/aucomana), a genome-scale metabolic model of an organism or community that the file does not name: 3 reactions and 6 genes.

1. D-deoxyribose 1,5-phosphomutase
   2-deoxy-α-D-ribose 1-phosphate <=> 2-deoxy-D-ribose 5-phosphate  (cytosol)
   Genes: EcHS_A4618

2. deoxyribose-phosphate aldolase
   2-deoxy-D-ribose 5-phosphate <=> acetaldehyde + D-glyceraldehyde 3-phosphate  (cytosol)
   Genes: (EcHS_A4616) or (EcHS_A4617)

3. aldehyde-alcohol dehydrogenase [includes: alcohol dehydrogenase; acetaldehyde dehydrogenase [acetylating]]
   acetaldehyde + coenzyme A + NAD+ <=> acetyl-CoA + NADH + H+  (cytosol)
   Genes: (EcHS_A1350) or (EcHS_A0415) or (EcHS_A2584)

Subsystem: 2'-deoxy-alpha-D-ribose 1-phosphate degradation